A KEGG organism pathway
Organism: Escherichia coli O127:H6 E2348/69 (EPEC) (Prokaryotes > Bacteria > Enterobacteria > Escherichia)
The steps and any description are KEGG's general ones. This genome's genes are matched to them by orthology.

[Genes]
* fliC (E2348C_2041): flagellar filament structural protein (flagellin) [K02406]
* escF (E2348C_3932): T3SS structure protein EscF [K03221]
* E2348C_0153: predicted fimbrial protein [K07345]
* E2348C_1634: predicted type 1 fimbrial protein precursor [K07345]
* fimA (E2348C_4621): major type 1 subunit fimbrin (pilin) [K07345]
* espG (E2348C_3970): LEE-encoded effector EspG [K12785]
* E2348C_3232: T3SS secreted effector NleE homolog [K23654]

This pathway is Shigellosis - Escherichia coli O127:H6 E2348/69 (EPEC).
KEGG pathway ecg05131
Class: Human Diseases > Infectious disease: bacterial

Shigellosis, or bacillary dysentery, is an intestinal infection caused by Shigella, a genus of enterobacteria. Shigella are potential food-borne pathogens that are capable of colonizing the intestinal epithelium by exploiting epithelial-cell functions and circumventing the host innate immune response. During basolateral entry into the host-cell cytoplasm, Shigella deliver a subset of effectors into the host cells through the type III secretion system. The effectors induce membrane ruffling through the stimulation of the Rac1-WAVE-Arp2/3 pathway, enabling bacterial entry into the epithelial cells. During multiplication within the cells, Shigella secrete another subset of effectors. VirG induces actin polymerization at one pole of the bacteria, allowing the bacteria to spread intracellularly and to infect adjacent cells. OspF, OspG and IpaH(9.8) downregulate the production of proinflammatory cytokines such as IL-8, helping bacteria circumvent the innate immune response.
